One subsystem of Desulfovibrio desulfuricans G20 SEED model (ModelSEED/ProjectNotebooks), a genome-scale metabolic model of Desulfovibrio desulfuricans: 3 reactions and 4 genes.

1. (S)-Malate:NADP+ oxidoreductase(oxaloacetate-decarboxylating), EC 1.1.1.38
   NADP + L-Malate => NADPH + CO2 + Pyruvate  (cytosol)
   Genes: peg.1642 or peg.2522

2. ATP:pyruvate O2-phosphotransferase, EC 2.7.1.40
   ATP + Pyruvate <=> ADP + Phosphoenolpyruvate  (cytosol)
   Genes: peg.861

3. Pyruvate:carbon-dioxide ligase (ADP-forming), EC 6.4.1.1
   ATP + Pyruvate + H2CO3 <=> ADP + Phosphate + Oxaloacetate + H+  (cytosol)
   Genes: peg.2229

Subsystem: Pyruvate metabolism I: anaplerotic reactions, PEP